One subsystem of Arabidopsis_lyrata_SEED_model (dengxiao01/model_contorl), a genome-scale metabolic model of Arabidopsis lyrata: 3 reactions and 2 genes.
The model file names no subsystems; reactions are grouped by the subsystem or pathway that their identifiers have in BiGG, VMH, KEGG or MetaCyc, so a group may be only a fragment of its pathway.

- L-Alanine + H+ + Pimeloyl-CoA → CoA + CO2 + 8-Amino-7-oxononanoate in the cytosol_0. 6 Carboxyhexanoyl CoA L alanine C carboxyhexanoyltransferase decarboxylating (EC 2.3.1.47), encoded by 487244.
- S-Adenosyl-L-methionine + 8-Amino-7-oxononanoate ⇌ 7-8-Diaminononanoate + S-Adenosyl-4-methylthio-2-oxobutanoate in the mitochondria_0. S-Adenosyl-L-methionine:8-amino-7-oxononanoate aminotransferase (EC 2.6.1.62), encoded by 495856.
- ATP + CO2 + 7-8-Diaminononanoate → ADP + Phosphate + 3 H+ + Dethiobiotin in the mitochondria_0. 7,8-Diaminononanoate:carbon-dioxide cyclo-ligase (EC 6.3.3.3), encoded by 495856.

Subsystem: Biotin metabolism